Lysine biosynthesis - Magnetospirillum gryphiswaldense MSR-1 v2
KEGG pathway mgy00300
Organism: Magnetospirillum gryphiswaldense MSR-1 v2 (Prokaryotes > Bacteria > Alphaproteobacteria > Magnetospirillum)
The steps and any description are KEGG's general ones. This genome's genes are matched to them by orthology.
Only part of this genome's gene assignments is listed here.
Class: Metabolism > Amino acid metabolism

Lysine biosynthesis, succinyl-DAP pathway, aspartate => lysine (module M00016, complete in this genome):
1) L-Aspartate => 4-Phospho-L-aspartate. ATP + L-Aspartate <=> ADP + 4-Phospho-L-aspartate (R00480, EC 2.7.2.4). Catalysed by aspartate kinase: lysC (MGMSRv2__3808).
2) 4-Phospho-L-aspartate => L-Aspartate 4-semialdehyde. L-Aspartate 4-semialdehyde + Orthophosphate + NADP+ <=> 4-Phospho-L-aspartate + NADPH + H+ (R02291, EC 1.2.1.11). Catalysed by aspartate-semialdehyde dehydrogenase: asd (MGMSRv2__4258).
3) L-Aspartate 4-semialdehyde => (2S,4S)-4-Hydroxy-2,3,4,5-tetrahydrodipicolinate. Reaction R10147.
4) (2S,4S)-4-Hydroxy-2,3,4,5-tetrahydrodipicolinate => 2,3,4,5-Tetrahydrodipicolinate. 2,3,4,5-Tetrahydrodipicolinate + NAD+ + H2O <=> (2S,4S)-4-Hydroxy-2,3,4,5-tetrahydrodipicolinate + NADH + H+ (R04198, EC 1.17.1.8). Catalysed by 4-hydroxy-tetrahydrodipicolinate reductase: dapB (MGMSRv2__2902). Alternatively: 2,3,4,5-Tetrahydrodipicolinate + NADP+ + H2O <=> (2S,4S)-4-Hydroxy-2,3,4,5-tetrahydrodipicolinate + NADPH + H+ (R04199, EC 1.17.1.8). Catalysed by 4-hydroxy-tetrahydrodipicolinate reductase: dapB.
5) 2,3,4,5-Tetrahydrodipicolinate => N-Succinyl-2-L-amino-6-oxoheptanedioate. Succinyl-CoA + 2,3,4,5-Tetrahydrodipicolinate + H2O <=> CoA + N-Succinyl-2-L-amino-6-oxoheptanedioate (R04365, EC 2.3.1.117). Catalysed by 2,3,4,5-tetrahydropyridine-2,6-dicarboxylate N-succinyltransferase: dapD (MGMSRv2__3566).
6) N-Succinyl-2-L-amino-6-oxoheptanedioate <=> N-Succinyl-LL-2,6-diaminoheptanedioate. N-Succinyl-LL-2,6-diaminoheptanedioate + 2-Oxoglutarate <=> N-Succinyl-2-L-amino-6-oxoheptanedioate + L-Glutamate (R04475, EC 2.6.1.17). Catalysed by acetylornithine/N-succinyldiaminopimelate aminotransferase: astC (MGMSRv2__2972); N-succinyldiaminopimelate aminotransferase: MGMSRv2__0144.
7) N-Succinyl-LL-2,6-diaminoheptanedioate => LL-2,6-Diaminoheptanedioate. N-Succinyl-LL-2,6-diaminoheptanedioate + H2O <=> Succinate + LL-2,6-Diaminoheptanedioate (R02734, EC 3.5.1.18). Catalysed by succinyl-diaminopimelate desuccinylase: dapE (MGMSRv2__3567).
8) LL-2,6-Diaminoheptanedioate <=> meso-2,6-Diaminoheptanedioate (R02735, EC 5.1.1.7). Catalysed by diaminopimelate epimerase: dapF (MGMSRv2__3609).
9) meso-2,6-Diaminoheptanedioate => L-Lysine. meso-2,6-Diaminoheptanedioate <=> L-Lysine + CO2 (R00451, EC 4.1.1.20). Catalysed by diaminopimelate decarboxylase: lysA (MGMSRv2__3664).

Further reactions:
* meso-2,6-Diaminoheptanedioate => UDP-N-acetylmuramoyl-L-alanyl-gamma-D-glutamyl-meso-2,6-diaminopimelate. ATP + UDP-N-acetylmuramoyl-L-alanyl-D-glutamate + meso-2,6-Diaminoheptanedioate <=> ADP + Orthophosphate + UDP-N-acetylmuramoyl-L-alanyl-gamma-D-glutamyl-meso-2,6-diaminopimelate (R02788, EC 6.3.2.13). Catalysed by UDP-N-acetylmuramoyl-L-alanyl-D-glutamate--2,6-diaminopimelate ligase: murE (MGMSRv2__2492).
* UDP-N-acetylmuramoyl-L-alanyl-gamma-D-glutamyl-meso-2,6-diaminopimelate => UDP-N-acetylmuramoyl-L-alanyl-D-glutamyl-6-carboxy-L-lysyl-D-alanyl-D-alanine. ATP + UDP-N-acetylmuramoyl-L-alanyl-gamma-D-glutamyl-meso-2,6-diaminopimelate + D-Alanyl-D-alanine <=> ADP + Orthophosphate + UDP-N-acetylmuramoyl-L-alanyl-D-glutamyl-6-carboxy-L-lysyl-D-alanyl-D-alanine (R04617, EC 6.3.2.10). Catalysed by UDP-N-acetylmuramoyl-tripeptide--D-alanyl-D-alanine ligase: murF (MGMSRv2__2493).
* L-Homoserine <=> L-Aspartate 4-semialdehyde. L-Homoserine + NAD+ <=> L-Aspartate 4-semialdehyde + NADH + H+ (R01773, EC 1.1.1.3). Catalysed by homoserine dehydrogenase: hom (MGMSRv2__4036).
* L-Homoserine <=> L-Aspartate 4-semialdehyde. L-Homoserine + NADP+ <=> L-Aspartate 4-semialdehyde + NADPH + H+ (R01775, EC 1.1.1.3). Catalysed by homoserine dehydrogenase: hom.

Modules complete in this genome:
* Lysine biosynthesis, succinyl-DAP pathway, aspartate => lysine (M00016)
